Model Exported from COBRA Toolbox (emilpaulitz/PCM): Plastoquinone biosynthesis
Organism: an organism or community that the file does not name
16 reactions and 10 genes.

- alpha-Ketoglutarate, 2-Oxoglutarate + H+, proton + L-Tyrosine + 0.00417876 prot_P0DI07 → Glutamate + 3-(4-Hydroxyphenyl)pyruvate in the chloroplast. L-tyrosine:2-oxoglutarate aminotransferase (EC 2.6.1.1, 2.6.1.9), encoded by At1g71920.
- Glutamate + 3-(4-Hydroxyphenyl)pyruvate + 0.0225682 prot_P0DI07 → alpha-Ketoglutarate, 2-Oxoglutarate + H+, proton + L-Tyrosine in the chloroplast. L-tyrosine:2-oxoglutarate aminotransferase (reversible) (EC 2.6.1.1, 2.6.1.9), encoded by At1g71920.
- alpha-Ketoglutarate, 2-Oxoglutarate + H+, proton + L-Tyrosine + 0.00456989 prot_Q9SIE1 → Glutamate + 3-(4-Hydroxyphenyl)pyruvate in the chloroplast. L-tyrosine:2-oxoglutarate aminotransferase (EC 2.6.1.1, 2.6.1.9), encoded by At2g22250.
- Glutamate + 3-(4-Hydroxyphenyl)pyruvate + 0.0246806 prot_Q9SIE1 → alpha-Ketoglutarate, 2-Oxoglutarate + H+, proton + L-Tyrosine in the chloroplast. L-tyrosine:2-oxoglutarate aminotransferase (reversible) (EC 2.6.1.1, 2.6.1.9), encoded by At2g22250.
- alpha-Ketoglutarate, 2-Oxoglutarate + H+, proton + L-Tyrosine + 0.00446514 prot_P46248 → Glutamate + 3-(4-Hydroxyphenyl)pyruvate in the chloroplast. L-tyrosine:2-oxoglutarate aminotransferase (EC 2.6.1.1, 2.6.1.9), encoded by At4g31990.
- Glutamate + 3-(4-Hydroxyphenyl)pyruvate + 0.0241149 prot_P46248 → alpha-Ketoglutarate, 2-Oxoglutarate + H+, proton + L-Tyrosine in the chloroplast. L-tyrosine:2-oxoglutarate aminotransferase (reversible) (EC 2.6.1.1, 2.6.1.9), encoded by At4g31990.
- alpha-Ketoglutarate, 2-Oxoglutarate + H+, proton + L-Tyrosine + 0.00417876 prot_B9DHD3 → Glutamate + 3-(4-Hydroxyphenyl)pyruvate in the chloroplast. L-tyrosine:2-oxoglutarate aminotransferase (EC 2.6.1.1, 2.6.1.9), encoded by At5g10330.
- Glutamate + 3-(4-Hydroxyphenyl)pyruvate + 0.0225682 prot_B9DHD3 → alpha-Ketoglutarate, 2-Oxoglutarate + H+, proton + L-Tyrosine in the chloroplast. L-tyrosine:2-oxoglutarate aminotransferase (reversible) (EC 2.6.1.1, 2.6.1.9), encoded by At5g10330.
- alpha-Ketoglutarate, 2-Oxoglutarate + H+, proton + L-Tyrosine + 0.00438656 prot_P46644 → Glutamate + 3-(4-Hydroxyphenyl)pyruvate in the chloroplast. L-tyrosine:2-oxoglutarate aminotransferase (EC 2.6.1.1, 2.6.1.9), encoded by At5g11520.
- Glutamate + 3-(4-Hydroxyphenyl)pyruvate + 0.0236905 prot_P46644 → alpha-Ketoglutarate, 2-Oxoglutarate + H+, proton + L-Tyrosine in the chloroplast. L-tyrosine:2-oxoglutarate aminotransferase (reversible) (EC 2.6.1.1, 2.6.1.9), encoded by At5g11520.
- Diphosphate, Pyrophosphate + 3 H+, proton + 2-Methyl-6-solanyl-1,4-benzoquinol + CO2, carbon dioxide + 38.1419 prot_Q1ACB3 → Homogentisate + all-trans-Nonaprenyl diphosphate in the chloroplast. all-trans-nonaprenyl-diphosphate:homogentisate nonaprenyltransferase (decarboxylating); 2.5.1.117 (reversible), encoded by At3g11945.
- Homogentisate + all-trans-Nonaprenyl diphosphate + 2.91902 prot_Q1ACB3 → Diphosphate, Pyrophosphate + 3 H+, proton + 2-Methyl-6-solanyl-1,4-benzoquinol + CO2, carbon dioxide in the chloroplast. all-trans-nonaprenyl-diphosphate:homogentisate nonaprenyltransferase (decarboxylating); 2.5.1.117, encoded by At3g11945.
- 3 H+, proton + 5 [PR0101] Isopentenyl_diphosphate + Geranylgeranyl_diphosphate + 0.430649 prot_Q76FS5 → 5 Diphosphate, Pyrophosphate + all-trans-Nonaprenyl diphosphate in the chloroplast. geranylgeranyl-diphosphate:isopentenyl-diphosphate transtransferase (adding 5 isopentenyl units; 2.5.1.85, encoded by At1g17050.
- 3 H+, proton + 5 [PR0101] Isopentenyl_diphosphate + Geranylgeranyl_diphosphate + 0.4159 prot_Q8S948 → 5 Diphosphate, Pyrophosphate + all-trans-Nonaprenyl diphosphate in the chloroplast. geranylgeranyl-diphosphate:isopentenyl-diphosphate transtransferase (adding 5 isopentenyl units; 2.5.1.85, encoded by At1g78510.
- 2-Methyl-6-solanyl-1,4-benzoquinol + S-Adenosylmethionine + 0.150496 prot_Q9LY74 → H+, proton + Plastoquinol-9 + Adenosylhomocysteine in the chloroplast. S-adenosyl-L-methionine:2-methyl-6-solanyl-1,4-benzoquinol C3-methyltransferase (EC 2.1.1.295), encoded by At3g63410.
- O2, oxygen + 3-(4-Hydroxyphenyl)pyruvate + 7.53333 prot_P93836 → Homogentisate + CO2, carbon dioxide in the chloroplast. 4-hydroxyphenylpyruvate:oxygen oxidoreductase (hydroxylating,decarboxylating); 1.13.11.27, encoded by At1g06570.